A KEGG organism pathway
Organism: Acinetobacter baumannii AB0057 (Prokaryotes > Bacteria > other Gammaproteobacteria > Acinetobacter)
Derived from the reference map by orthology, which does not show that the pathway is active here.

Reaction sequence 1:
(1) Catechol => cis,cis-Muconate. Catechol + Oxygen <=> cis,cis-Muconate (R00817, EC 1.13.11.1). Catalysed by catechol 1,2-dioxygenase: AB57_2181.
(2) cis,cis-Muconate <=> (S)-5-Oxo-2,5-dihydrofuran-2-acetate (R06989, EC 5.5.1.1). Catalysed by muconate cycloisomerase: AB57_2179.
(3) (S)-5-Oxo-2,5-dihydrofuran-2-acetate <=> 2-Oxo-2,3-dihydrofuran-5-acetate (R06990, EC 5.3.3.4). Catalysed by muconolactone D-isomerase: AB57_2180.
(4) 2-Oxo-2,3-dihydrofuran-5-acetate => 3-Oxoadipate. 2-Oxo-2,3-dihydrofuran-5-acetate + H2O <=> 3-Oxoadipate (R02991, EC 3.1.1.24). Catalysed by 3-oxoadipate enol-lactonase: AB57_2185, AB57_2222.

Further reactions:
- Cyclohexane-1-carboxylate => trans-4-Hydroxycyclohexanecarboxylate. Cyclohexane-1-carboxylate + 2 Reduced ferredoxin + Oxygen + 2 H+ <=> trans-4-Hydroxycyclohexanecarboxylate + 2 Oxidized ferredoxin + H2O (R13327, EC 1.14.15.40). Catalysed by 3-phenylpropionate/trans-cinnamate dioxygenase ferredoxin reductase component: AB57_1026; ferredoxin, 2Fe-2S: AB57_1851.
- 3-Oxoadipate => 3-Oxoadipyl-CoA. Succinyl-CoA + 3-Oxoadipate <=> Succinate + 3-Oxoadipyl-CoA (R02990, EC 2.8.3.6). Catalysed by 3-oxoadipate CoA-transferase, alpha subunit: AB57_2226, AB57_2182, AB57_1588; 3-oxoadipate CoA-transferase, beta subunit: AB57_2225, AB57_2183, AB57_1589.
- 3-Oxoadipyl-CoA => Succinyl-CoA + Acetyl-CoA. Succinyl-CoA + Acetyl-CoA <=> CoA + 3-Oxoadipyl-CoA (R00829, EC 2.3.1.16, 2.3.1.174). Catalysed by acetyl-CoA acyltransferase: fadA (AB57_0386); 3-oxoadipyl-CoA thiolase: AB57_1527, AB57_2224, AB57_2184.
- 3,4-Dihydroxybenzoate => 3-Carboxy-cis,cis-muconate. 3,4-Dihydroxybenzoate + Oxygen <=> 3-Carboxy-cis,cis-muconate (R01631, EC 1.13.11.3). Catalysed by protocatechuate 3,4-dioxygenase, alpha subunit: AB57_2218; protocatechuate 3,4-dioxygenase, beta subunit: AB57_2219.
- 3-Carboxy-cis,cis-muconate => 2-Carboxy-2,5-dihydro-5-oxofuran-2-acetate. 2-Carboxy-2,5-dihydro-5-oxofuran-2-acetate <=> 3-Carboxy-cis,cis-muconate (R03307, EC 5.5.1.2). Catalysed by 3-carboxy-cis,cis-muconate cycloisomerase: AB57_2223.
- 2-Carboxy-2,5-dihydro-5-oxofuran-2-acetate <=> 2-Oxo-2,3-dihydrofuran-5-acetate. 2-Carboxy-2,5-dihydro-5-oxofuran-2-acetate <=> 2-Oxo-2,3-dihydrofuran-5-acetate + CO2 (R03470, EC 4.1.1.44). Catalysed by 4-carboxymuconolactone decarboxylase: AB57_2765, AB57_1562, AB57_2220.
- 4-Hydroxybenzoate <=> 3,4-Dihydroxybenzoate. 4-Hydroxybenzoate + Oxygen + NADPH + H+ <=> 3,4-Dihydroxybenzoate + NADP+ + H2O (R01298, EC 1.14.13.2). Catalysed by p-hydroxybenzoate 3-monooxygenase: AB57_1566.
- 3-Hydroxypimeloyl-CoA => 3-Oxopimeloyl-CoA. 3-Hydroxypimeloyl-CoA + NAD+ <=> 3-Oxopimeloyl-CoA + NADH + H+ (R05305, EC 1.1.1.35). Catalysed by 3-hydroxyacyl-CoA dehydrogenase / enoyl-CoA hydratase / 3-hydroxybutyryl-CoA epimerase: AB57_3357; 3-hydroxyacyl-CoA dehydrogenase / enoyl-CoA hydratase / 3-hydroxybutyryl-CoA epimerase / enoyl-CoA isomerase: AB57_0387.
- 3-Oxopimeloyl-CoA => Glutaryl-CoA. 3-Oxopimeloyl-CoA + CoA <=> Glutaryl-CoA + Acetyl-CoA (R05586, EC 2.3.1.16). Catalysed by acetyl-CoA acyltransferase: fadA.
- Glutaryl-CoA => Crotonoyl-CoA. Glutaryl-CoA + Electron-transferring flavoprotein <=> Crotonoyl-CoA + Reduced electron-transferring flavoprotein + CO2 (R02488, EC 1.3.8.6). Catalysed by glutaryl-CoA dehydrogenase: AB57_0766.
- Crotonoyl-CoA => (S)-3-Hydroxybutanoyl-CoA. (S)-3-Hydroxybutanoyl-CoA <=> Crotonoyl-CoA + H2O (R03026, EC 4.2.1.17). Catalysed by enoyl-CoA hydratase: AB57_1524, AB57_0148, AB57_1585; 3-hydroxyacyl-CoA dehydrogenase / enoyl-CoA hydratase / 3-hydroxybutyryl-CoA epimerase: AB57_3357; 3-hydroxyacyl-CoA dehydrogenase / enoyl-CoA hydratase / 3-hydroxybutyryl-CoA epimerase / enoyl-CoA isomerase: AB57_0387.
- (S)-3-Hydroxybutanoyl-CoA => Acetoacetyl-CoA. (S)-3-Hydroxybutanoyl-CoA + NADP+ <=> Acetoacetyl-CoA + NADPH + H+ (R01976, EC 1.1.1.157). Catalysed by 3-hydroxybutyryl-CoA dehydrogenase: AB57_1526, AB57_1583.
- Acetoacetyl-CoA => Acetyl-CoA. 2 Acetyl-CoA <=> CoA + Acetoacetyl-CoA (R00238, EC 2.3.1.16, 2.3.1.9). Catalysed by acetyl-CoA C-acetyltransferase: AB57_3356, AB57_3346, AB57_1960, AB57_2383; acetyl-CoA acyltransferase: fadA.
- Benzoate => (1R,6S)-1,6-Dihydroxycyclohexa-2,4-diene-1-carboxylate. Benzoate + NADH + H+ + Oxygen <=> (1R,6S)-1,6-Dihydroxycyclohexa-2,4-diene-1-carboxylate + NAD+ (R05621, EC 1.14.12.10). Catalysed by benzoate/toluate 1,2-dioxygenase subunit alpha: AB57_1350; benzoate/toluate 1,2-dioxygenase subunit beta: AB57_1349; benzoate/toluate 1,2-dioxygenase reductase component: AB57_1348.
- (1R,6S)-1,6-Dihydroxycyclohexa-2,4-diene-1-carboxylate => Catechol. (1R,6S)-1,6-Dihydroxycyclohexa-2,4-diene-1-carboxylate + NAD+ <=> Catechol + NADH + CO2 + H+ (R00813, EC 1.3.1.25). Catalysed by dihydroxycyclohexadiene carboxylate dehydrogenase: AB57_1347.
- Benzoate => (1R,6S)-1,6-Dihydroxycyclohexa-2,4-diene-1-carboxylate. Benzoate + NADPH + H+ + Oxygen <=> (1R,6S)-1,6-Dihydroxycyclohexa-2,4-diene-1-carboxylate + NADP+ (R05622, EC 1.14.12.10). Catalysed by benzoate/toluate 1,2-dioxygenase subunit alpha: AB57_1350; benzoate/toluate 1,2-dioxygenase subunit beta: AB57_1349; benzoate/toluate 1,2-dioxygenase reductase component: AB57_1348.

Compounds on the reference map, across all species:
Pyruvate; Acetyl-CoA; Oxaloacetate; Acetaldehyde; Catechol; Succinyl-CoA; Phenol; 4-Hydroxybenzoate; Benzoate; 2,3-Dihydroxybenzoate; 3,4-Dihydroxybenzoate; Acetoacetyl-CoA; Benzoyl-CoA; Glutaryl-CoA; Hydroquinone; 3-Hydroxybenzoate; 2-Hydroxy-2,4-pentadienoate; 2,5-Dihydroxybenzoate; 2-Hydroxymuconate semialdehyde; 3-Oxoadipate; Crotonoyl-CoA; Pimeloyl-CoA; (S)-3-Hydroxybutanoyl-CoA; 3-Carboxy-cis,cis-muconate; 2-Carboxy-2,5-dihydro-5-oxofuran-2-acetate; Benzene; Resorcinol; 2-Maleylacetate; 3-Oxoadipyl-CoA; Glutaconyl-1-CoA; cis,cis-Muconate; 2-Hydroxymuconate; 4-Methoxybenzoate; Benzene-1,2,4-triol; 4-Hydroxybenzoyl-CoA; gamma-Oxalocrotonate; 2-Oxo-2,3-dihydrofuran-5-acetate; 4-Hydroxy-2-oxopentanoate; 2-Pyrone-4,6-dicarboxylate; 3-Hydroxy-cis,cis-muconate; cis-1,2-Dihydrobenzene-1,2-diol; 4-Carboxy-4-hydroxy-2-oxoadipate; (1E,3E)-4-Hydroxybuta-1,3-diene-1,2,4-tricarboxylate; (1E)-4-Oxobut-1-ene-1,2,4-tricarboxylate; 3-Carboxy-2-hydroxymuconate semialdehyde; 4-Carboxy-2-hydroxymuconate semialdehyde; 3-Carboxy-2,5-dihydro-5-oxofuran-2-acetate; 2-Hydroxy-2-hydropyrone-4,6-dicarboxylate; Parapyruvate; 4-Methylene-2-oxoglutarate; (1R,6S)-1,6-Dihydroxycyclohexa-2,4-diene-1-carboxylate; Cyclohexa-1,5-diene-1-carbonyl-CoA; 2-Aminobenzenesulfonate; 3-Sulfocatechol; 3-Hydroxypimeloyl-CoA; 3-Oxopimeloyl-CoA; 6-Carboxyhex-2-enoyl-CoA; 6-Hydroxycyclohex-1-ene-1-carbonyl-CoA; Cyclohexa-2,5-diene-1-carbonyl-CoA; Cyclohexa-1,4-diene-1-carbonyl-CoA; Cyclohex-1-ene-1-carbonyl-CoA; 2-Hydroxycyclohexane-1-carbonyl-CoA; 2-Oxocyclohexane-1-carbonyl-CoA; 6-Oxocyclohex-1-ene-1-carbonyl-CoA; Cyclohexane-1-carboxylate; Cyclohexane-1-carbonyl-CoA; 5-Carboxy-2-pentenoyl-CoA; (S)-5-Oxo-2,5-dihydrofuran-2-acetate; 3,4-Didehydroadipyl-CoA; 3,4-Didehydroadipyl-CoA semialdehyde; 2,3-Epoxy-2,3-dihydrobenzoyl-CoA; 2,6-Dihydroxybenzoate

The pathway described above: Benzoate degradation - Acinetobacter baumannii AB0057
KEGG pathway abn00362
Class: Metabolism > Xenobiotics biodegradation and metabolism

Modules complete in this genome:
- Benzoate degradation, benzoate => catechol / methylbenzoate => methylcatechol (M00551)
- Catechol ortho-cleavage, catechol => 3-oxoadipate (M00568)
